Sphingolipid metabolism in Alteromonas macleodii
Subsystem of GEM-MIT1002_RAST_SEED_model (C-CoMP-STC/GEM-mit1002), a genome-scale metabolic model of Alteromonas macleodii. It holds 3 reactions and 3 genes.
The model file names no subsystems; reactions are grouped by the subsystem or pathway that their identifiers have in BiGG, VMH, KEGG or MetaCyc, so a group may be only a fragment of its pathway.

1. beta-D-Galactosyl-1,4-beta-D-glucosylceramide galactohydrolase (rxn11567_c0), EC 3.2.1.23
   H2O + LacCer <=> Galactose + Glucocerebroside  (cytosol_0)
   Genes: MIT1002_00232

2. beta-D-Galactosyl-1,4-beta-D-glucosylceramide galactohydrolase (rxn02409_c0), EC 3.2.1.23
   H2O + LacCer <=> beta D-Galactose + Glucocerebroside  (cytosol_0)
   Genes: MIT1002_00232

3. ceramide:phosphatidylcholine cholinephosphotransferase (rxn14381_c0), EC 2.7.8.27
   Ceramide + Lecithin <=> Sphingomyelin + 1,2-Diacyl-sn-glycerol  (cytosol_0)
   Genes: MIT1002_00805 or MIT1002_00305

Genes: MIT1002_00232, MIT1002_00805, MIT1002_00305